AGORA2 Escherichia coli Nissle 1917: Peptide metabolism
Organism: Escherichia coli Nissle 1917
18 reactions and 10 genes.

1. Hydrolysis of L-alanyl-L-aspartate (ALAASP1c), EC 3.4.11.23
   L-alanyl-L-aspartate + H2O ⇌ L-alanine + L-aspartate  (cytosol)
   Genes: (WP_001018194.1 or ECOLIN_RS00920) or ECOLIN_RS24695 or ECOLIN_RS13720 or ECOLIN_RS04935 or ECOLIN_RS01800 or ECOLIN_RS04405 or (ECOLIN_RS14330 or WP_000133524.1) or (ECOLIN_RS04405 or ECOLIN_RS24875)

2. Hydrolysis of L-alanyl-L-glutamine (ALAGLN1c), EC 3.4.11.23
   L-alanyl-L-glutamine + H2O ⇌ L-alanine + L-glutamine  (cytosol)
   Genes: (ECOLIN_RS00920 or WP_001018194.1) or ECOLIN_RS24695 or ECOLIN_RS13720 or ECOLIN_RS04935 or ECOLIN_RS01800 or ECOLIN_RS04405 or (WP_000133524.1 or ECOLIN_RS14330) or (ECOLIN_RS04405 or ECOLIN_RS24875)

3. Hydrolysis of L-alanyl-L-glutamate (ALAGLU1c), EC 3.4.11.23
   L-alanyl-L-glutamate + H2O ⇌ L-alanine + L-glutamate  (cytosol)
   Genes: (ECOLIN_RS00920 or WP_001018194.1) or ECOLIN_RS24695 or ECOLIN_RS13720 or ECOLIN_RS04935 or ECOLIN_RS01800 or ECOLIN_RS04405 or (ECOLIN_RS14330 or WP_000133524.1) or (ECOLIN_RS24875 or ECOLIN_RS04405)

4. Hydrolysis of L-alanylglycine (ALAGLY1c), EC 3.4.11.23
   L-alanylglycine + H2O ⇌ L-alanine + Glycine  (cytosol)
   Genes: (WP_001018194.1 or ECOLIN_RS00920) or ECOLIN_RS24695 or ECOLIN_RS13720 or ECOLIN_RS04935 or ECOLIN_RS01800 or ECOLIN_RS04405 or (WP_000133524.1 or ECOLIN_RS14330) or (ECOLIN_RS04405 or ECOLIN_RS24875)

5. Hydrolysis of L-alanyl-L-histidine (ALAHIS1c), EC 3.4.11.23
   L-alanyl-L-histidine + H2O ⇌ L-alanine + L-histidine  (cytosol)
   Genes: (WP_001018194.1 or ECOLIN_RS00920) or ECOLIN_RS24695 or ECOLIN_RS13720 or ECOLIN_RS04935 or ECOLIN_RS01800 or ECOLIN_RS04405 or (ECOLIN_RS14330 or WP_000133524.1) or (ECOLIN_RS24875 or ECOLIN_RS04405)

6. Hydrolysis of L-alanyl-L-leucine (ALALEU1c), EC 3.4.11.23
   L-alanyl-L-leucine + H2O ⇌ L-alanine + L-leucine  (cytosol)
   Genes: (WP_001018194.1 or ECOLIN_RS00920) or ECOLIN_RS24695 or ECOLIN_RS13720 or ECOLIN_RS04935 or ECOLIN_RS01800 or ECOLIN_RS04405 or (WP_000133524.1 or ECOLIN_RS14330) or (ECOLIN_RS04405 or ECOLIN_RS24875)

7. Hydrolysis of L-alanyl-L-threonine (ALATHR1c), EC 3.4.11.23
   L-alanyl-L-threonine + H2O ⇌ L-alanine + L-threonine  (cytosol)
   Genes: (ECOLIN_RS00920 or WP_001018194.1) or ECOLIN_RS24695 or ECOLIN_RS13720 or ECOLIN_RS04935 or ECOLIN_RS01800 or ECOLIN_RS04405 or (ECOLIN_RS14330 or WP_000133524.1) or (ECOLIN_RS04405 or ECOLIN_RS24875)

8. Hydrolysis of L-methionyl-L-alanine (METALA1c), EC 3.4.11.23
   H2O + L-methionyl-L-alanine ⇌ L-alanine + L-methionine  (cytosol)
   Genes: (WP_001018194.1 or ECOLIN_RS00920) or ECOLIN_RS24695 or ECOLIN_RS13720 or ECOLIN_RS04935 or ECOLIN_RS01800 or ECOLIN_RS04405 or (WP_000133524.1 or ECOLIN_RS14330) or (ECOLIN_RS24875 or ECOLIN_RS04405)

9. Hydrolysis of Glycyl-L-methionine (GLYMET1c), EC 3.4.11.23
   Glycyl-L-methionine + H2O ⇌ Glycine + L-methionine  (cytosol)
   Genes: (ECOLIN_RS00920 or WP_001018194.1) or ECOLIN_RS24695 or ECOLIN_RS13720 or ECOLIN_RS04935 or ECOLIN_RS01800 or ECOLIN_RS04405 or (WP_000133524.1 or ECOLIN_RS14330) or (ECOLIN_RS04405 or ECOLIN_RS24875)

10. Hydrolysis of Glycyl-L-asparagine (GLYASN1c), EC 3.4.11.23
   Glycyl-L-asparagine + H2O ⇌ L-asparagine + Glycine  (cytosol)
   Genes: (ECOLIN_RS00920 or WP_001018194.1) or ECOLIN_RS24695 or ECOLIN_RS13720 or ECOLIN_RS04935 or ECOLIN_RS01800 or ECOLIN_RS04405 or (WP_000133524.1 or ECOLIN_RS14330) or (ECOLIN_RS04405 or ECOLIN_RS24875)

11. Hydrolysis of Glycyl-L-aspartate (GLYASP1c), EC 3.4.11.23
   Glycyl-L-aspartate + H2O ⇌ L-aspartate + Glycine  (cytosol)
   Genes: (WP_001018194.1 or ECOLIN_RS00920) or ECOLIN_RS24695 or ECOLIN_RS13720 or ECOLIN_RS04935 or ECOLIN_RS01800 or ECOLIN_RS04405 or (WP_000133524.1 or ECOLIN_RS14330) or (ECOLIN_RS04405 or ECOLIN_RS24875)

12. Hydrolysis of Glycyl-L-glutamine (GLYGLN1c), EC 3.4.11.23
   Glycyl-L-glutamine + H2O ⇌ L-glutamine + Glycine  (cytosol)
   Genes: (WP_001018194.1 or ECOLIN_RS00920) or ECOLIN_RS24695 or ECOLIN_RS13720 or ECOLIN_RS04935 or ECOLIN_RS01800 or ECOLIN_RS04405 or (ECOLIN_RS14330 or WP_000133524.1) or (ECOLIN_RS04405 or ECOLIN_RS24875)

13. Hydrolysis of Glycyl-L-glutamate (GLYGLU1c), EC 3.4.11.23
   Glycyl-L-glutamate + H2O ⇌ L-glutamate + Glycine  (cytosol)
   Genes: (WP_001018194.1 or ECOLIN_RS00920) or ECOLIN_RS24695 or ECOLIN_RS13720 or ECOLIN_RS04935 or ECOLIN_RS01800 or ECOLIN_RS04405 or (WP_000133524.1 or ECOLIN_RS14330) or (ECOLIN_RS24875 or ECOLIN_RS04405)

14. Hydrolysis of Glycylleucine (GLYLEUHYDROc), EC 3.4.11.2
   Glycylleucine + H2O ⇌ Glycine + L-leucine  (cytosol)
   Genes: (ECOLIN_RS00920 or WP_001018194.1) or ECOLIN_RS24695 or ECOLIN_RS13720 or ECOLIN_RS04935 or ECOLIN_RS01800 or ECOLIN_RS04405 or (ECOLIN_RS14330 or WP_000133524.1) or (ECOLIN_RS04405 or ECOLIN_RS24875)

15. Hydrolysis of Glycylphenylalanine (GLYPHEHYc), EC 3.4.11.2
   Glycylphenylalanine + H2O ⇌ Glycine + L-phenylalanine  (cytosol)
   Genes: (ECOLIN_RS00920 or WP_001018194.1) or ECOLIN_RS24695 or ECOLIN_RS13720 or ECOLIN_RS04935 or ECOLIN_RS01800 or ECOLIN_RS04405 or (ECOLIN_RS14330 or WP_000133524.1) or (ECOLIN_RS24875 or ECOLIN_RS04405)

16. Hydrolysis of Prolylglycine (GLYPROPRO1c), EC 3.4.13.18
   Glycylproline + H2O ⇌ Glycine + L-proline  (cytosol)
   Genes: (ECOLIN_RS00920 or WP_001018194.1) or ECOLIN_RS24695 or ECOLIN_RS13720 or ECOLIN_RS04935 or ECOLIN_RS01800 or ECOLIN_RS04405 or (WP_000133524.1 or ECOLIN_RS14330) or (ECOLIN_RS24875 or ECOLIN_RS04405)

17. Hydrolysis of Glycyl-L-tyrosine (GLYTYR1c), EC 3.4.11.23
   Glycyl-L-tyrosine + H2O ⇌ Glycine + L-tyrosine  (cytosol)
   Genes: (WP_001018194.1 or ECOLIN_RS00920) or ECOLIN_RS24695 or ECOLIN_RS13720 or ECOLIN_RS04935 or ECOLIN_RS01800 or ECOLIN_RS04405 or (ECOLIN_RS14330 or WP_000133524.1) or (ECOLIN_RS24875 or ECOLIN_RS04405)

18. Gly-Cys aminopeptidase (AMPTASEGC)
   Gly-Cys + H2O → L-cysteine + Glycine  (cytosol)
   Genes: (WP_001018194.1 or ECOLIN_RS00920) or ECOLIN_RS24695 or ECOLIN_RS13720 or ECOLIN_RS04935 or ECOLIN_RS01800 or ECOLIN_RS04405 or (WP_000133524.1 or ECOLIN_RS14330) or (ECOLIN_RS24875 or ECOLIN_RS04405)